Sulfur metabolism in Raoultella ornithinolytica B6
Subsystem of AGORA2 Raoultella ornithinolytica B6, a genome-scale metabolic model of Raoultella ornithinolytica B6, version 2.01. It holds 7 reactions and 11 genes.

- ATP + GTP + H2O + sulfate => 5-adenylyl sulfate(2-) + GDP + phosphate + Diphosphate in the cytosol. Sulfate adenyltransferase (EC 2.7.7.4), encoded by BN1645_RS24855 and BN1645_RS24860.
- 3 H2O + Hydrogen sulfide + 3 NADP+ <=> 5 H+ + 3 NADPH + Sulfite in the cytosol. sulfite reductase (NADPH2) (EC 1.8.2.2), encoded by BN1645_RS24830 and BN1645_RS24835.
- hydrogen cyanide + thiosulfate(2-) <=> H+ + Sulfite + thiocyanate in the cytosol. Thiosulfate Sulfurtransferase (EC 2.8.1.1), encoded by BN1645_RS21685.
- 2-Oxoglutarate + O2 + Taurine => Aminoacetaldehyde + CO2 + H+ + Sulfite + Succinate in the cytosol. Taurine dioxygenase (EC 1.14.11.17), encoded by BN1645_RS14940.
- Reduced FMN + O2 + Taurine => Aminoacetaldehyde + FMN + H2O + H+ + Sulfite in the cytosol. FMN-dependent monooxygenase taurine, encoded by BN1645_RS04990 or BN1645_RS24680 or BN1645_RS11405.
- H2O + Phosphoadenosine phosphosulfate + Reduced thioredoxin => AMP + 2 H+ + phosphate + Sulfite + Oxidized thioredoxin in the cytosol. AMP,sulfite:thioredoxin-disulfide oxidoreductase(adenosine-5-phosphosulfate-forming) (EC 1.8.4.10), encoded by BN1645_RS24840 and unknown gene.
- H+ + NADPH + Oxidized thioredoxin <=> NADP+ + Reduced thioredoxin in the cytosol. Thioredoxin reductase (EC 1.8.1.9), encoded by BN1645_RS11615.